AGORA 1.03 Prevotella timonensis CRIS 5C-B1: NAD metabolism
Organism: Prevotella timonensis CRIS 5C-B1
20 reactions and 16 genes.

1. L-aspartate oxidase (ASPO1), EC 1.4.3.16, 1.4.3.2
   L-aspartate(1-) + Water + O2 → Hydrogen peroxide + Ammonium + Oxaloacetate  (cytosol)
   Genes: g.2933.peg.1212

2. L-aspartate oxidase (ASPO5), EC 1.5.99
   L-aspartate(1-) + Fumarate → proton + Iminoaspartate + Succinate  (cytosol)

3. quinolinate synthase (QULNS), EC 2.5.1.72
   Dihydroxyacetone phosphate + Iminoaspartate → 2 Water + hydrogenphosphate + quinolinate(2-)  (cytosol)
   Genes: 679189.3.peg.2310

4. Nicotinate-Nucleotide Diphosphorylase (Carboxylating) (NNDPR), EC 2.4.2.19
   2 proton + 5-Phospho-alpha-D-ribose 1-diphosphate + quinolinate(2-) → carbon dioxide + Nicotinate D-ribonucleotide + Diphosphate  (cytosol)
   Genes: 679189.3.peg.2311

5. Nicotinate-Nucleotide Adenylyltransferase (NNATr), EC 2.7.7.1, 2.7.7.18
   ATP + proton + Nicotinate D-ribonucleotide → Deamino-NAD+ + Diphosphate  (cytosol)
   Genes: 679189.3.peg.1746

6. NAD synthase (nh3) (NADS1), EC 6.3.1.5, 6.3.5.1
   ATP + Deamino-NAD+ + Ammonium → AMP + proton + Nicotinamide adenine dinucleotide + Diphosphate  (cytosol)
   Genes: 679189.3.peg.175

7. NAD Synthase (Glutamine-Hydrolysing) (NADS2), EC 6.3.5.1
   ATP + Deamino-NAD+ + L-glutamine + Water → AMP + L-glutamate(1-) + proton + Nicotinamide adenine dinucleotide + Diphosphate  (cytosol)
   Genes: g.2933.peg.343

8. Nicotinate-nucleotide dimethylbenzimidazole phosphoribosyltransferase (NNDMBRT), EC 2.4.2.21
   5,6-Dimethylbenzimidazole + Nicotinate D-ribonucleotide → N1-(5-Phospho-alpha-D-ribosyl)-5,6-dimethylbenzimidazole + proton + Nicotinate  (cytosol)
   Genes: unknown gene

9. NAPRTase (NAPRT), EC 2.4.2.11
   proton + Nicotinate + 5-Phospho-alpha-D-ribose 1-diphosphate → Nicotinate D-ribonucleotide + Diphosphate  (cytosol)
   Genes: g.2933.peg.123

10. Nicotinate D-Ribonucleotide Phosphohydrolase (NT5C), EC 3.1.3.-, 3.1.3.5
   Water + Nicotinate D-ribonucleotide → Nicotinate D-ribonucleoside + hydrogenphosphate  (cytosol)
   Genes: g.2933.peg.2129 or g.2933.peg.814 or g.2933.peg.2107

11. nucleotide phosphatase (NP1_r), EC 2.4.2.1
   proton + Nicotinate + alpha-D-Ribose 1-phosphate ⇌ Nicotinate D-ribonucleoside + hydrogenphosphate  (cytosol)
   Genes: g.2933.peg.619 or g.2933.peg.2051

12. L-aspartate oxidase (ASPO6), EC 1.4.3.16
   L-aspartate(1-) + O2 → Hydrogen peroxide + proton + Iminoaspartate  (cytosol)
   Genes: g.2933.peg.1212

13. L-aspartate oxidase (ASPO7)
   L-aspartate(1-) + FMN → Reduced FMN + proton + Iminoaspartate  (cytosol)
   Genes: 679189.3.peg.2309

14. NAD Kinase (NADK), EC 2.7.1.23
   ATP + Nicotinamide adenine dinucleotide → ADP + proton + Nicotinamide adenine dinucleotide phosphate  (cytosol)
   Genes: g.2933.peg.581

15. NAD kinase (dTTP) (NADK2), EC 2.7.1.23
   dTTP + Nicotinamide adenine dinucleotide → dTDP + proton + Nicotinamide adenine dinucleotide phosphate  (cytosol)
   Genes: g.2933.peg.581

16. NAD Nucleosidase (NADN), EC 3.2.2.5, 3.2.2.6, 3.5.1.-
   Water + Nicotinamide adenine dinucleotide → ADPribose + proton + Nicotinamide  (cytosol)

17. nicotinamidase (NNAM), EC 3.5.1.19
   Water + Nicotinamide → Nicotinate + Ammonium  (cytosol)

18. Purine-Nucleoside Phosphorylase (PNP), EC 2.4.2, 2.4.2.1
   hydrogenphosphate + N-Ribosylnicotinamide ⇌ proton + Nicotinamide + alpha-D-Ribose 1-phosphate  (cytosol)
   Genes: g.2933.peg.2051 or g.2933.peg.619

19. nicotinamide-nucleotide adenylyltransferase (NMNAT), EC 2.7.7.1, 2.7.7.18
   ATP + proton + NMN → Nicotinamide adenine dinucleotide + Diphosphate  (cytosol)
   Genes: g.2933.peg.643

20. NMN phosphatase (NMNPH)
   ADP + proton + NMN → ATP + N-Ribosylnicotinamide  (cytosol)
   Genes: g.2933.peg.221

Genes: g.2933.peg.1212, 679189.3.peg.2309, g.2933.peg.581, 679189.3.peg.175, g.2933.peg.343, g.2933.peg.123, g.2933.peg.643, g.2933.peg.221, 679189.3.peg.1746, 679189.3.peg.2311, g.2933.peg.619, g.2933.peg.2051, g.2933.peg.2129, g.2933.peg.814, g.2933.peg.2107, 679189.3.peg.2310